One subsystem of blankName (saracardoso/Metabolic_Models), a genome-scale metabolic model of Homo sapiens: 94 reactions and 109 genes.

reaction | equation | compartment | EC | gene rule | PMID
MAR00448 | ATP + glycerol => ADP + H+ + sn-glycerol-3-phosphate | mitochondria | 2.7.1.30 | GK5 or GK2 or GK or GK3 | 6316940 Closed in the default model.
MAR00579 | sn-glycerol-3-phosphate + acyl-CoA pool => CoA + 1-acylglycerol-3P pool | mitochondria | 2.3.1.15 | GPAM or GPAT3 or GPAT4 or GPAT2 | 12573444, 17170135, 17389595
MAR00580 | 1-acylglycerol-3P pool + acyl-CoA pool => CoA + phosphatidate-CL pool | mitochondria | 2.3.1.51 | ABHD5 or AGPAT4 or MBOAT2 or AGPAT5 or AGPAT3 or AGPAT2 or MBOAT1 or LCLAT1 or AGPAT1 | 16620771
MAR00581 | CTP + H+ + phosphatidate-CL pool => CDP-diacylglycerol-CL pool + PPi | mitochondria | 2.7.7.41 | CDS2 or CDS1 | 1330695, 9115637
MAR00582 | CDP-diacylglycerol-CL pool + sn-glycerol-3-phosphate => CMP + H+ + PGP-CL pool | mitochondria | 2.7.8.5 | PGS1 | 10799718, 12531542, 566612
MAR00584 | H2O + PGP-CL pool => PG-CL pool + Pi | mitochondria | 3.1.3.27 | - | 10799718, 12531542, 566612 Closed in the default model.
MAR00586 | CDP-diacylglycerol-CL pool + PG-CL pool => CL pool + CMP + H+ | mitochondria | 2.7.8.- | CRLS1 | 10799718, 12531542, 1550861, 566612, 7833797 Closed in the default model.
MAR00481 | DHAP + H+ + NADH => NAD+ + sn-glycerol-3-phosphate | peroxisome | 1.1.1.8 | GPD1L or GPD1 | 17045662, 7772607 Closed in the default model.
MAR00589 | 1-acylglycerol-3P pool + acyl-CoA pool => CoA + phosphatidate-LD-PC pool | cytosol | 2.3.1.51 | ABHD5 or AGPAT4 or MBOAT2 or AGPAT5 or AGPAT3 or AGPAT2 or MBOAT1 or LCLAT1 or AGPAT1 | 16620771 Closed in the default model.
MAR00597 | H2O + phosphatidate-LD-PC pool => 1,2-diacylglycerol-LD-PC pool + Pi | cytosol | 3.1.3.4 | PLPP1 or LPIN2 or PLPPR2 or PLPPR4 or PLPPR3 or LPIN3 or LPIN1 or PLPP2 or PLPP5 or PLPP3 or PLPP4 | 8403799, 9370313 Closed in the default model.
MAR00625 | 1,2-diacylglycerol-LD-PC pool + CDP-choline => CMP + H+ + PC-LD pool | cytosol | 2.7.8.2 | CHPT1 or CEPT1 | 3029085, 6295501 Closed in the default model.
MAR00623 | PC-LD pool + serine => choline + PS-LD pool | cytosol | 2.7.8.29 | PTDSS1 | 10718344, 10600531
MAR00636 | ATP + choline => ADP + H+ + phosphocholine | cytosol | 2.7.1.32 | CHKB or CHKA | 11964179, 1618328, 199433, 9370318
MAR00638 | CTP + H+ + phosphocholine => CDP-choline + PPi | cytosol | 2.7.7.15 | PCYT1B or PCYT1A | 10480912, 2557076, 8385107, 9593753 Closed in the default model.
MAR00468 | 1,2-diacylglycerol-bile-PC pool + CDP-choline => bile-PC pool + CMP + H+ | cytosol | 2.7.8.2 | CHPT1 or CEPT1 | 3029085, 6295501 Closed in the default model.
MAR08424 | H2O + phosphocholine => choline + Pi | cytosol | 3.1.3.75 | PHOSPHO1 | - Closed in the default model.
MAR00640 | acetyl-CoA + choline => acetylcholine + CoA | cytosol | 2.3.1.6 | CHAT | - Closed in the default model.
MAR00641 | acetylcholine + H2O => acetate + choline + H+ | cytosol | 3.1.1.7, 3.1.1.8 | ACHE or BCHE | - Closed in the default model.
MAR00627 | H+ + PS-LD pool => CO2 + PE-LD pool | cytosol | 4.1.1.65 | PISD | -
MAR00622 | PE-LD pool + serine => ethanolamine + PS-LD pool | cytosol | 2.7.8.29 | PTDSS2 | 15052332 Closed in the default model.
MAR00647 | ethanolamine => acetaldehyde + H+ + NH3 | cytosol | 4.3.1.7 | - | - Closed in the default model.
MAR00648 | ATP + ethanolamine => ADP + ethanolamine-phosphate + H+ | cytosol | 2.7.1.82 | CHKB or CHKA or ETNK1 or ETNK2 | 216713, 9370318 Closed in the default model.
MAR00649 | ethanolamine-phosphate + H2O => ethanolamine + Pi | cytosol | 3.1.3.75 | PHOSPHO1 | 14983068
MAR00651 | CTP + ethanolamine-phosphate + H+ => CDP-ethanolamine + PPi | cytosol | 2.7.7.14 | PCYT2 | 8385107
MAR00614 | 1,2-diacylglycerol-LD-PE pool + CDP-ethanolamine => CMP + H+ + PE-LD pool | cytosol | 2.7.8.1 | CEPT1 or SELENOI | 17132865
MAR00642 | H2O + PE-LD pool => ethanolamine + H+ + phosphatidate-LD-PE pool | cytosol | 3.1.4.4 | PLD1 or PLD3 or PLD2 or PLD4 | 1869526 Closed in the default model.
MAR00598 | H2O + phosphatidate-LD-PE pool => 1,2-diacylglycerol-LD-PE pool + Pi | cytosol | 3.1.3.4 | PLPP1 or LPIN2 or PLPPR2 or PLPPR4 or PLPPR3 or LPIN3 or LPIN1 or PLPP2 or PLPP5 or PLPP3 or PLPP4 | 8403799, 9370313
MAR00643 | H2O + PE-LD pool => 1-acyl-PE pool + H+ + fatty acid pool | cytosol | 3.1.1.4 | PLA2G10 or PLA2G3 or PLA2G4C or PLA2G4A or PLA2G2D or PLA2G12A or PLA2G5 or PLA2G12B or PLA2G2F or PLA2G4D or PLB1 or PLA2G4F or JMJD7-PLA2G4B or PLA2G1B or PLAAT3 or PLA2G6 or PLA2G2C or PLA2G4E or PLA2G2A or PLA2G2E or PLA2G4B | - Closed in the default model.
MAR00644 | 1-acyl-PE pool + acyl-CoA pool => CoA + PE-LD pool | cytosol | 2.3.1.23 | LPCAT2 or LPCAT3 or LPCAT1 or LPCAT4 | - Closed in the default model.
MAR00653 | PE-LD pool + SAM => H+ + PE-NME-LD pool + SAH | cytosol | 2.1.1.17 | PEMT | - Closed in the default model.
MAR00654 | PE-NME-LD pool + SAM => H+ + PPE-NME2-LD pool + SAH | cytosol | 2.1.1.17 | PEMT | 12431977 Closed in the default model.
MAR00657 | PPE-NME2-LD pool + SAM => H+ + PC-LD pool + SAH | cytosol | 2.1.1.17 | PEMT | 12431977 Closed in the default model.
MAR00629 | H2O + PC-LD pool => choline + H+ + phosphatidate-LD-PC pool | cytosol | 3.1.4.4 | PLD1 or PLD3 or PLD2 or PLD4 or PLD6 | 10425394, 10818442, 1869526 Closed in the default model.
MAR00630 | H2O + PC-LD pool => 2-lysolecithin pool + H+ + fatty acid pool | cytosol | 3.1.1.4 | PLA2G10 or PLA2G3 or PLA2G4C or PLA2G4A or PLA2G2D or PLA2G12A or PLA2G5 or PLA2G12B or PLA2G2F or PLA2G4D or PLB1 or PLA2G4F or JMJD7-PLA2G4B or PLA2G1B or PLAAT3 or PLA2G6 or PLA2G2C or PLA2G4E or PLA2G2A or PLA2G2E or PLA2G4B | 11275266, 14744027, 7356635 Closed in the default model.
MAR00632 | 2-lysolecithin pool + acyl-CoA pool => CoA + PC-LD pool | cytosol | 2.3.1.23 | LPCAT2 or LPCAT3 or LPCAT1 or LPCAT4 | - Closed in the default model.
MAR00634 | cholesterol + PC-LD pool => 2-lysolecithin pool + cholesterol-ester pool | cytosol | 2.3.1.43 | LCAT | 4335615, 4340992, 9829992
MAR00633 | 2-lysolecithin pool + H2O => H+ + sn-glycerol-3-PC + fatty acid pool | cytosol | 3.1.1.5 | LYPLA2 or PNPLA6 or PLA2G15 or LGALS13 or CLC or PLA2G4A or LYPLA1 or PNPLA7 or PNPLA8 or PLB1 or ASPG or CLCF1 | -
MAR00635 | H2O + sn-glycerol-3-PC => choline + H+ + sn-glycerol-3-phosphate | cytosol | 3.1.4.2 | GPCPD1 | - Closed in the default model.
MAR00483 | sn-glycerol-3-phosphate [cytosol] + ubiquinone [mitochondria] => DHAP [cytosol] + ubiquinol [mitochondria] | several | 1.1.5.3 | GPD2 | 11955283, 2115809, 2923620, 3338458, 340460, 8401296, 8549872, 8579375, 9171333, 9244403, 9559543 Closed in the default model.
MAR00478 | DHAP + H+ + NADPH => NADP+ + sn-glycerol-3-phosphate | cytosol | 1.1.1.94 | GPD1 | 16460752 Closed in the default model.
MAR00482 | FAD + sn-glycerol-3-phosphate => DHAP + FADH2 | cytosol | 1.1.5.3 | GPD2 | - Closed in the default model.
MAR00479 | DHAP + H+ + NADH => NAD+ + sn-glycerol-3-phosphate | cytosol | 1.1.1.8 | GPD1L or GPD1 | 17045662, 7772607 Closed in the default model.
Phosphatidyl-CMP: Glycerophosphate Phosphatidyltransferase | sn-glycerol-3-phosphate + CDP-diacylglycerol-CL pool => CMP + H+ + PGP-CL pool | cytosol | 2.7.8.11 | PGS1 | 10799718
Phosphatidylglycerol Phosphate Phosphatase (Homo Sapiens) | H2O + PGP-CL pool => Pi + PG-CL pool | cytosol | 3.1.3.27 | PTPMT1 | 10799718
Cardiolipin Synthase (Homo Sapiens) | PG-CL pool + CDP-diacylglycerol-CL pool => CL pool + CMP + H+ | cytosol | 2.3.1.21 | CRLS1 | 10799718
MAR09805 | H2O + sn-glycerol-3-PC => glycerol + H+ + phosphocholine | cytosol | 3.1.4.38 | ENPP6 | - Closed in the default model.
MAR00450 | ATP + glycerol => ADP + H+ + sn-glycerol-3-phosphate | cytosol | 2.7.1.30 | GK5 or GK2 or GK or GK3 | 15845384, 6316940 Closed in the default model.
Glycerophosphocholine Phosphodiesterase | H2O + sn-glycerol-3-PC => choline + H+ + Glycerol 2-Phosphate | cytosol | 3.1.4.2 | GPCPD1 | 182119, 3829393 Closed in the default model.
MAR07597 | alkyl-glycerone-3-phosphate + 2 H+ + NADPH + fatty acid pool => 2-acyl-1-alkyl-sn-glycero-3-phosphate + H2O + NADP+ | cytosol | - | - | - Closed in the default model.
MAR00645 | 1-acyl-PE pool + H2O => H+ + sn-glycerol-3-PE + fatty acid pool | cytosol | 3.1.1.5 | LYPLA2 or PNPLA6 or PLA2G15 or LGALS13 or CLC or PLA2G4A or LYPLA1 or PNPLA7 or PNPLA8 or PLB1 or ASPG or CLCF1 | - Closed in the default model.
MAR00646 | H2O + sn-glycerol-3-PE => ethanolamine + H+ + sn-glycerol-3-phosphate | cytosol | 3.1.4.2 | GPCPD1 | - Closed in the default model.
MAR00615 | 1,2-diacylglycerol-LD-PS pool + CDP-ethanolamine => CMP + H+ + PE-PS-LD pool | cytosol | 2.7.8.1 | CEPT1 or SELENOI | 17132865
MAR00616 | CO2 + PE-PS-LD pool => H+ + PS-LD pool | cytosol | 4.1.1.65 | PISD | 15052332, 6859873, 9211308
MAR00660 | H2O + PS-LD pool => H+ + phosphatidate-LD-PS pool + serine | cytosol | 3.1.4.4 | PLD1 or PLD3 or PLD2 or PLD4 | 11182251 Closed in the default model.
MAR00599 | H2O + phosphatidate-LD-PS pool => 1,2-diacylglycerol-LD-PS pool + Pi | cytosol | 3.1.3.4 | PLPP1 or LPIN2 or PLPPR2 or PLPPR4 or PLPPR3 or LPIN3 or LPIN1 or PLPP2 or PLPP5 or PLPP3 or PLPP4 | 8403799, 9370313
MAR04627 | ethanolamine-phosphate + SAM => H+ + N-methylethanolamine-phosphate + SAH | cytosol | 2.1.1.103 | CYP27A1 | 2403362 Closed in the default model.
MAR04838 | N-methylethanolamine-phosphate + SAM => 2 H+ + phosphodimethylethanolamine + SAH | cytosol | 2.1.1.103 | CYP27A1 | 2403362 Closed in the default model.
MAR04839 | phosphodimethylethanolamine + SAM => phosphocholine + SAH | cytosol | 2.1.1.103 | CYP27A1 | 2403362 Closed in the default model.
MAR00590 | 1-acylglycerol-3P pool + acyl-CoA pool => CoA + phosphatidate-LD-PE pool | cytosol | 2.3.1.51 | ABHD5 or AGPAT4 or MBOAT2 or AGPAT5 or AGPAT3 or AGPAT2 or MBOAT1 or LCLAT1 or AGPAT1 | 16620771 Closed in the default model.
MAR00591 | 1-acylglycerol-3P pool + acyl-CoA pool => CoA + phosphatidate-LD-PS pool | cytosol | 2.3.1.51 | ABHD5 or AGPAT4 or MBOAT2 or AGPAT5 or AGPAT3 or AGPAT2 or MBOAT1 or LCLAT1 or AGPAT1 | 16620771
MAR00592 | 1-acylglycerol-3P pool + acyl-CoA pool => CoA + phosphatidate-LD-PI pool | cytosol | 2.3.1.51 | ABHD5 or AGPAT4 or MBOAT2 or AGPAT5 or AGPAT3 or AGPAT2 or MBOAT1 or LCLAT1 or AGPAT1 | 16620771 Closed in the default model.
MAR00600 | H2O + phosphatidate-LD-PI pool => 1,2-diacylglycerol-LD-PI pool + Pi | cytosol | 3.1.3.4 | PLPP1 or LPIN2 or PLPPR2 or PLPPR4 or PLPPR3 or LPIN3 or LPIN1 or PLPP2 or PLPP5 or PLPP3 or PLPP4 | 8403799, 9370313 Closed in the default model.
Phosphatidate Cytidylyltransferase | CTP + H+ + phosphatidate-LD-PI pool => CDP-diacylglycerol-LD-PI pool + PPi | cytosol | 2.7.7.41 | CDS2 or CDS1 | - Closed in the default model.
MAR00607 | CDP-diacylglycerol-LD-PI pool + PPi => CTP + H+ + phosphatidate-LD-PI pool | cytosol | 2.7.7.41 | CDS2 or CDS1 | 1330695, 9370329 Closed in the default model.
MAR00610 | CDP-diacylglycerol-LD-PI pool + inositol => CMP + H+ + PI pool | cytosol | 2.7.8.11 | CDIPT | 9370331 Closed in the default model.
MAR00593 | 1-acylglycerol-3P pool + acyl-CoA pool => CoA + phosphatidate-LD-SM pool | cytosol | 2.3.1.51 | ABHD5 or AGPAT4 or MBOAT2 or AGPAT5 or AGPAT3 or AGPAT2 or MBOAT1 or LCLAT1 or AGPAT1 | 16620771
MAR00601 | H2O + phosphatidate-LD-SM pool => 1,2-diacylglycerol-LD-SM pool + Pi | cytosol | 3.1.3.4 | PLPP1 or LPIN2 or PLPPR2 or PLPPR4 or PLPPR3 or LPIN3 or LPIN1 or PLPP2 or PLPP5 or PLPP3 or PLPP4 | 8403799, 9370313
MAR00594 | 1-acylglycerol-3P-bile-PC pool + acyl-CoA-bile-PC pool => CoA + phosphatidate-bile-PC pool | cytosol | 2.3.1.51 | ABHD5 or AGPAT4 or MBOAT2 or AGPAT5 or AGPAT3 or AGPAT2 or MBOAT1 or LCLAT1 or AGPAT1 | 16620771 Closed in the default model.
MAR00602 | H2O + phosphatidate-bile-PC pool => 1,2-diacylglycerol-bile-PC pool + Pi | cytosol | 3.1.3.4 | PLPP1 or LPIN2 or PLPPR2 or PLPPR4 or PLPPR3 or LPIN3 or LPIN1 or PLPP2 or PLPP5 or PLPP3 or PLPP4 | 15258914, 17463059 Closed in the default model.
MAR00613 | CDP-diacylglycerol-LD-PI pool + inositol => CMP + H+ + PI pool | endoplasmic reticulum | 2.7.8.11 | CDIPT | 9370331 Closed in the default model.
MAR07591 | NADP+ + 1-acylglycerol-3P pool <=> acylglycerone-phosphate + H+ + NADPH | cytosol | 1.1.1.2 | AKR1A1 | 7669785
MAR07594 | acylglycerone-phosphate + Hydroxy Alkyl Chain => alkyl-glycerone-3-phosphate + H+ + fatty acid pool | peroxisome | 2.5.1.26 | AGPS | -
MAR07612 | 2-acetyl-1-alkyl-sn-glycero-3-phosphocholine + H2O => 1-organyl-2-lyso-sn-glycero-3-phosphocholine + acetate + H+ | extracellular | 3.1.1.47 | PLA2G7 | - Closed in the default model.
MAR07755 | ATP + glycerone => ADP + DHAP + H+ | extracellular | 2.7.1.29 | TKFC | -
MAR08362 | acetylcholine + CoA => acetyl-CoA + choline | nucleus | 2.3.1.6 | CHAT | - Closed in the default model.
MAR08421 | acetylcholine + H2O => acetate + choline + H+ | extracellular | 3.1.1.7, 3.1.1.8 | ACHE or BCHE | - Closed in the default model.
MAR08519 | 2-acetyl-1-alkyl-sn-glycero-3-phosphocholine + H2O => 1-alkyl-2-lysoglycerol-3-phosphocholine + acetate + H+ | extracellular | 3.1.1.47 | PLA2G7 | - Closed in the default model.
MAR08522 | 1-radyl-2-acyl-sn-glycero-3-phosphocholine + H2O => 1-alkyl-2-lysoglycerol-3-phosphocholine + H+ + fatty acid pool | cytosol | - | - | - Closed in the default model.
MAR08521 | 1-alkyl-2-lysoglycerol-3-phosphocholine + acetyl-CoA => 2-acetyl-1-alkyl-sn-glycero-3-phosphocholine + CoA | cytosol | - | LPCAT2 or LPCAT1 or LPCAT4 | - Closed in the default model.
MAR07611 | 2-acetyl-1-alkyl-sn-glycero-3-phosphocholine + H2O => 1-organyl-2-lyso-sn-glycero-3-phosphocholine + acetate + H+ | cytosol | 3.1.1.47 | PAFAH1B1 or PAFAH1B3 or PAFAH2 or ASPG or PAFAH1B2 | - Closed in the default model.
MAR07613 | 1-organyl-2-lyso-sn-glycero-3-phosphocholine + acetyl-CoA => 2-acetyl-1-alkyl-sn-glycero-3-phosphocholine + CoA | cytosol | 2.3.1.67 | LPCAT2 or LPCAT1 | - Closed in the default model.
MAR08518 | 2-acetyl-1-alkyl-sn-glycero-3-phosphocholine + H2O => 1-alkyl-2-lysoglycerol-3-phosphocholine + acetate + H+ | cytosol | 3.1.1.47 | PAFAH1B1 or PAFAH1B3 or PAFAH2 or ASPG or PAFAH1B2 | - Closed in the default model.
RE3378C | 1-alkyl-2-lysoglycerol-3-phosphocholine + H2O => choline + H+ + 1-Alkyl-Sn-Glycerol 3-Phosphate | cytosol | 1.14.14.1 | - | - Closed in the default model.
RE3039C | acetyl-CoA + 1-Alkyl-Sn-Glycerol 3-Phosphate <=> CoA + 1-Alkyl-2-Acetyl-Sn-Glycerol 3-Phosphate | cytosol | - | - | -
Alkylacetylglycerophosphatase | H2O + 1-Alkyl-2-Acetyl-Sn-Glycerol 3-Phosphate <=> 1-alkyl-2-acetyl-sn-glycerol + Pi | cytosol | 3.1.3.59 | - | 8786821
MAR08523 | H2O + PC-LD pool => choline + H+ + phosphatidate-LD-PC pool | Golgi apparatus | 3.1.4.4 | PLD1 or PLD3 or PLD2 or PLD4 | - Closed in the default model.
Phosphatidate Cytidylyltransferase | CTP + H+ + phosphatidate-LD-PI pool => PPi + CDP-diacylglycerol-LD-PI pool | mitochondria | 2.7.7.41 | CDS2 or CDS1 | - Closed in the default model.
Diacylglycerol Phosphate Kinase (Homo Sapiens) | 1,2-diacylglycerol-LD-TAG pool + ATP => ADP + H+ + phosphatidate-LD-TAG pool | nucleus | 2.7.1.107 | DGKZ or DGKI | - Closed in the default model.
Phosphatidylethanolamine N-Methyltransferase | PE-LD pool + 3 SAM => 3 H+ + PC-LD pool + 3 SAH | endoplasmic reticulum | 2.1.1.17 | PEMT | 9989271 Closed in the default model.
MAR08525 | H2O + PC-LD pool => choline + H+ + phosphatidate-LD-PC pool | endoplasmic reticulum | 3.1.4.4 | PLD1 or PLD3 or PLD2 or PLD4 | - Closed in the default model.
Phosphatidylserine Decarboxylase | H+ + PS-LD pool => CO2 + PE-LD pool | mitochondria | 4.1.1.65 | PISD | 15052331, 9370338
Phosphatidylethanolamine N-Methyltransferase | PE-LD pool + 3 SAM => 3 H+ + 3 SAH + PC-LD pool | mitochondria | 2.1.1.17 | PEMT | 9989271
Choline Phosphatase | H2O + PC-LD pool => choline + H+ + phosphatidate-LD-PC pool | mitochondria | 3.1.4.4 | PLD1 | 11481335, 8530346 Closed in the default model.
Alcohol Dehydrogenase (NADP+) | alkyl-glycerone-3-phosphate + H+ + NADPH => NADP+ + 1-Alkyl-Sn-Glycerol 3-Phosphate | cytosol | 1.1.1.2 | AKR1A1 | 3615425

Genes: GK5, GK2, GK, GK3, CHPT1, CEPT1, GPD1, GPD1L, GPD2, GPAM, GPAT3, GPAT4, GPAT2, ABHD5, AGPAT4, MBOAT2, AGPAT5, AGPAT3, AGPAT2, MBOAT1, LCLAT1, AGPAT1, CDS2, CDS1, PGS1, CRLS1, PLPP1, LPIN2, PLPPR2, PLPPR4, PLPPR3, LPIN3, LPIN1, PLPP2, PLPP5, PLPP3, PLPP4, CDIPT, SELENOI, PISD, PTDSS2, PTDSS1, PLD1, PLD3, PLD2, PLD4, PLD6, PLA2G10, PLA2G3, PLA2G4C, PLA2G4A, PLA2G2D, PLA2G12A, PLA2G5, PLA2G12B, PLA2G2F, PLA2G4D, PLB1, PLA2G4F, JMJD7-PLA2G4B, PLA2G1B, PLAAT3, PLA2G6, PLA2G2C, PLA2G4E, PLA2G2A, PLA2G2E, PLA2G4B, LPCAT2, LPCAT3, LPCAT1, LPCAT4, LYPLA2, PNPLA6, PLA2G15, LGALS13, CLC, LYPLA1, PNPLA7, PNPLA8, ASPG, CLCF1, LCAT, GPCPD1, CHKB, CHKA, PCYT1B, PCYT1A, CHAT, ACHE, BCHE, ETNK1, ETNK2, PHOSPHO1, PCYT2, PEMT, CYP27A1, AKR1A1, AGPS, PAFAH1B1, PAFAH1B3, PAFAH2, PAFAH1B2, PLA2G7, TKFC, ENPP6, DGKZ, DGKI, PTPMT1

Subsystem: Glycerophospholipid metabolism